One subsystem of MGYG000313469.gff (ParkinsonLab/ChickenGIT_modeling), a genome-scale metabolic model of an organism or community that the file does not name: 7 reactions and 2 genes.

1. L-Aspartate:2-oxoglutarate aminotransferase, EC 2.6.1.1
   2-Oxoglutarate + L-Aspartate <=> Oxaloacetate + L-Glutamate  (cytosol)
   Genes: MGYG000313469_20_2025_868 or MGYG000313469_32_17704_18888

2. L-Phenylalanine:2-oxoglutarate aminotransferase, EC 2.6.1.1, 2.6.1.57, 2.6.1.27
   2-Oxoglutarate + L-Phenylalanine <=> L-Glutamate + Phenylpyruvate  (cytosol)
   Genes: MGYG000313469_20_2025_868 or MGYG000313469_32_17704_18888

3. L-Tyrosine:2-oxoglutarate aminotransferase, EC 2.6.1.1
   2-Oxoglutarate + L-Tyrosine <=> L-Glutamate + p-hydroxyphenylpyruvate  (cytosol)
   Genes: MGYG000313469_20_2025_868 or MGYG000313469_32_17704_18888

4. L-Cysteine:2-oxoglutarate aminotransferase, EC 2.6.1.1
   2-Oxoglutarate + L-Cysteine <=> L-Glutamate + Mercaptopyruvate  (cytosol)
   Genes: MGYG000313469_20_2025_868 or MGYG000313469_32_17704_18888

5. L-Cysteate:2-oxoglutarate aminotransferase, EC 2.6.1.1
   2-Oxoglutarate + L-Cysteate <=> L-Glutamate + 3-Sulfopyruvate  (cytosol)
   Genes: MGYG000313469_20_2025_868 or MGYG000313469_32_17704_18888

6. 3-Sulfino-L-alanine:2-oxoglutarate aminotransferase, EC 2.6.1.1
   2-Oxoglutarate + 3-Sulfinoalanine <=> L-Glutamate + 3-Sulfinopyruvate  (cytosol)
   Genes: MGYG000313469_20_2025_868 or MGYG000313469_32_17704_18888

7. L-erythro-4-Hydroxyglutamate:2-oxoglutarate aminotransferase, EC 2.6.1.1
   2-Oxoglutarate + (2S,4R)-2-amino-4-hydroxypentanedioate <=> L-Glutamate + (2R)-2-hydroxy-4-oxopentanedioate  (cytosol)
   Genes: MGYG000313469_20_2025_868 or MGYG000313469_32_17704_18888

Genes: MGYG000313469_20_2025_868, MGYG000313469_32_17704_18888

Subsystem: L-aspartate biosynthesis